Aminosugar metabolism in Staphylococcus aureus A9299
Subsystem of AGORA2 Staphylococcus aureus A9299, a genome-scale metabolic model of Staphylococcus aureus A9299, version 2.01. It holds 13 reactions and 16 genes.

1. N-Acetylneuraminate lyase (ACNML), EC 4.1.3.3
   N-acetylneuraminate => N-acetyl-D-mannosamine + Pyruvate  (cytosol)
   Genes: SAKG_RS15455

2. N-Acetyl-D-Mannosamine Kinase (AMANK), EC 2.7.1.60
   N-acetyl-D-mannosamine + ATP => N-acetyl-D-mannosamine 6-phosphate(2-) + ADP + H+  (cytosol)
   Genes: SAKG_RS15460

3. N-acetylmannosamine 6-phosphate epimerase (AMANAPEr), EC 5.1.3.9
   N-acetyl-D-mannosamine 6-phosphate(2-) <=> N-acetyl-D-glucosamine 6-phosphate(2-)  (cytosol)
   Genes: SAKG_RS15470

4. N-Acetylglucosamine-6-Phosphate Deacetylase (AGDC), EC 3.5.1.25
   N-acetyl-D-glucosamine 6-phosphate(2-) + H2O => Acetate + D-Glucosamine 6-phosphate  (cytosol)
   Genes: SAKG_RS07130

5. Glucosamine-6-Phosphate Deaminase (G6PDA), EC 3.5.99.6
   D-Glucosamine 6-phosphate + H2O => D-Fructose 6-phosphate + Ammonium  (cytosol)
   Genes: SAKG_RS11730

6. Glutamine-Fructose-6-Phosphate Transaminase (GF6PTA), EC 2.6.1.16
   D-Fructose 6-phosphate + L-glutamine => D-Glucosamine 6-phosphate + L-glutamate  (cytosol)
   Genes: 553581.3.2050.peg

7. UDP-N-acetyl-D-glucosamine 2-epimerase (Hydrolysis) (UAG2EMA), EC 3.2.1.183, 5.1.3.14, 5.1.3.7
   H2O + UDP-N-acetyl-alpha-D-glucosamine(2-) <=> N-acetyl-D-mannosamine + H+ + UDP  (cytosol)
   Genes: SAKG_RS14725 or SAKG_RS07865 or SAKG_RS14680

8. UDP-N-Acetylglucosamine Diphosphorylase (UAGDP), EC 2.7.7.23
   N-Acetyl-D-glucosamine 1-phosphate + H+ + UTP => Diphosphate + UDP-N-acetyl-alpha-D-glucosamine(2-)  (cytosol)
   Genes: 553581.3.305_5_4.peg

9. UDP-N-acetylglucosamine 2-epimerase (UAG2E), EC 5.1.3.14
   UDP-N-acetyl-alpha-D-glucosamine(2-) <=> UDP-N-acetyl-D-mannosamine  (cytosol)
   Genes: SAKG_RS14725 or SAKG_RS07865 or SAKG_RS14680

10. beta-1,4-N-acetylmannosaminyltransferase (UACMAMAT), EC 2.4.1.187
   UDP-N-acetyl-D-mannosamine + Undecaprenyl diphospho N-acetyl-glucosamine <=> N-Acetyl-beta-D-mannosaminyl-1,4-N-acetyl-D- glucosaminyldiphosphoundecaprenol + H+ + UDP  (cytosol)
   Genes: SAKG_RS07450

11. UDP-N-acetyl-D-mannosamine oxidoreductase (UACMAMO), EC 1.1.1.336
   H2O + 2 NAD+ + UDP-N-acetyl-D-mannosamine => 3 H+ + 2 NADH + UDP-N-acetyl-D-mannosaminouronate  (cytosol)
   Genes: SAKG_RS14720

12. UDP-N-Acetylglucosamine 4-Epimerase (UAG4E), EC 5.1.3.7
   UDP-N-acetyl-alpha-D-glucosamine(2-) <=> UDP-N-acetyl-D-galactosamine(2-)  (cytosol)
   Genes: SAKG_RS14715 or SAKG_RS14055

13. UDP-N-acetylglucosamine 1-carboxyvinyltransferase (EC 2.5.1.7) (UAGCVT_r)
   Phosphoenolpyruvate + UDP-N-acetyl-alpha-D-glucosamine(2-) <=> phosphate + UDP-N-acetyl-3-O-(1-carboxyvinyl)-D-glucosamine  (cytosol)
   Genes: SAKG_RS07920 or SAKG_RS07800